One subsystem of blankName (saracardoso/Metabolic_Models), a genome-scale metabolic model of Homo sapiens: 37 reactions and 37 genes.

- 1-pyrroline-5-carboxylate + 2 H2O + NAD+ => glutamate + H+ + NADH in the mitochondria. MAR03822 (EC 1.5.1.12), encoded by ALDH4A1. Closed in the default model.
- AKG + 2 H+ + NADH + NH3 <=> glutamate + H2O + NAD+ in the mitochondria. MAR03802 (EC 1.4.1.3), encoded by GLUD1 or GLUD2. PMID 11254391, 3377777.
- AKG + alanine <=> glutamate + pyruvate in the mitochondria. MAR04109 (EC 2.6.1.2), encoded by GPT2. PMID 15663181, 2088925, 454616.
- 4-aminobutyrate + AKG <=> glutamate + succinate semialdehyde in the mitochondria. MAR04693 (EC 2.6.1.19), encoded by ABAT.
- H2O + NADP+ + succinate semialdehyde => 2 H+ + NADPH + succinate in the mitochondria. MAR04287 (EC 1.2.1.16), encoded by LDHA. PMID 4066712, 7814412.
- H2O + NAD+ + succinate semialdehyde => 2 H+ + NADH + succinate in the mitochondria. MAR04285 (EC 1.2.1.24, 1.2.1.16), encoded by ALDH5A1 or KIAA0319. PMID 3190233, 656447, 7616245, 7814412. Closed in the default model.
- H+ + NADH + succinate semialdehyde => NAD+ + 4-Hydroxy-Butyrate in the mitochondria. Formation of 4-Hydroxy-Butyrate (EC 2.3.1.9), no gene assigned. PMID 9553943, 3126356.
- glutamine + pyruvate => 2-oxoglutaramate + alanine in the mitochondria. MAR04197 (EC 2.6.1.15, 2.6.1.63), encoded by AADAT or KYAT3. PMID 12850267, 1296212, 3003500, 4762917, 4797019, 4822504, 5059882.
- 2-oxoglutaramate + H2O => AKG + H+ + NH3 in the mitochondria. MAR04115 (EC 3.5.1.3), encoded by NIT2. PMID 3003502, 319948, 4436326, 5114531, 894284.
- AKG + 2 H+ + NADPH + NH3 => glutamate + H2O + NADP+ in the mitochondria. MAR03804 (EC 1.4.1.3), encoded by GLUD1 or GLUD2. PMID 11254391, 3377777. Closed in the default model.
- AKG + aspartate => glutamate + OAA in the mitochondria. MAR03827 (EC 2.6.1.1), encoded by GOT2. PMID 3207426, 7499788, 7719646. Closed in the default model.
- 3-sulfinoalanine + AKG + H+ => 3-sulfinylpyruvic acid + glutamate in the mitochondria. MAR03865 (EC 2.6.1.1, 2.6.1.7), encoded by GOT2. Closed in the default model.
- AKG + tyrosine => 4-hydroxyphenylpyruvate + glutamate in the mitochondria. MAR06780 (EC 2.6.1.5, 2.6.1.57, 2.6.1.1), encoded by GOT2 or TAT. Closed in the default model.
- asparagine + H2O => aspartate + H+ + NH3 in the mitochondria. MAR03862 (EC 3.4.19.5), encoded by ASRGL1 or ASPG. Closed in the default model.
- acetyl-CoA + aspartate => CoA + H+ + N-acetyl-L-aspartate in the mitochondria. MAR08626, encoded by ASPNAT. Closed in the default model.
- GSSG + H+ + NADPH => 2 GSH + NADP+ in the mitochondria. MAR03870 (EC 1.8.1.7), encoded by GSR. PMID 10708558, 10781871, 1154381, 12821209, 237922, 3003504, 31912, 4380255, 6170346, 8981046, 9621574.
- 2 ATP + CO2 + H2O + NH3 => 2 ADP + carbamoyl-phosphate + 2 H+ + Pi in the mitochondria. MAR03873 (EC 6.3.4.16), encoded by CPS1. PMID 15897806, 175068, 2893372, 3886433, 4347313, 7248316. Closed in the default model.
- 2 ATP + HCO3- + NH3 => 2 ADP + carbamoyl-phosphate + H+ + Pi in the mitochondria. MAR08654 (EC 6.3.4.16), encoded by CPS1. Closed in the default model.
- glutamine + H2O => glutamate + H+ + NH3 in the mitochondria. MAR03892 (EC 3.5.1.2, 3.5.1.38), encoded by GLS. PMID 11015561, 11130979, 17267261, 6704422.
- GSSG + H+ + NADPH => 2 GSH + NADP+ in the cytosol. MAR04118 (EC 1.8.1.7), encoded by GSR. PMID 10708558, 10781871, 1154381, 12821209, 237922, 3003504, 31912, 4380255, 6170346, 8981046, 9621574.
- H2O + N-acetyl-L-asparagine => acetate + asparagine in the cytosol. MAR06969 (EC 3.5.1.15), encoded by ASPA or ACY3. PMID 10837925, 8252036. Closed in the default model.
- asparagine + H2O => aspartate + H+ + NH3 in the cytosol. MAR04172 (EC 3.5.1.1, 3.5.1.38), encoded by ASRGL1 or ASPG. PMID 4311065, 4894450. Closed in the default model.
- aspartate + ATP + citrulline => AMP + argininosuccinate + H+ + PPi in the cytosol. MAR03811 (EC 6.3.4.5), encoded by ASS1. PMID 12055339, 518841, 6194510, 650761, 652976, 7776957. Closed in the default model.
- arginine + fumarate <=> argininosuccinate in the cytosol. MAR03813 (EC 4.3.2.1), encoded by ASL or CRCP. PMID 11092456, 12055339.
- AKG + aspartate <=> glutamate + OAA in the cytosol. MAR03829 (EC 2.6.1.1), encoded by GOT1 or GOT1L1. PMID 3207426, 7499788, 7719646.
- ATP + glutamate + NH3 => ADP + glutamine + Pi in the cytosol. MAR03890 (EC 6.3.1.2), encoded by GLUL or LGSN. PMID 11080211, 1356223, 14583610, 16213501, 7595668, 8838581, 9053810. Closed in the default model.
- glutamine + H2O => glutamate + H+ + NH3 in the cytosol. MAR09802 (EC 3.5.1.2, 3.5.1.38), encoded by GLS2. PMID 11015561, 11130979, 17267261, 6704422. Closed in the default model.
- glutamate + H+ => 4-aminobutyrate + CO2 in the cytosol. MAR04690 (EC 4.1.1.15), encoded by GAD1 or GAD2. Closed in the default model.
- (S)-2-aminobutanoate + AKG <=> 2-oxobutyrate + glutamate in the cytosol. MAR06970 (EC 2.6.1.2), encoded by GPT. PMID 6820415.
- aspartate + ATP + glutamine + H2O => AMP + asparagine + glutamate + H+ + PPi in the cytosol. MAR03903 (EC 6.3.5.4), encoded by ASNS. PMID 4216348. Closed in the default model.
- glutamine + pyruvate => 2-oxoglutaramate + alanine in the cytosol. MAR04196 (EC 2.6.1.15, 2.6.1.63), encoded by KYAT1. PMID 12850267, 1296212, 3003500, 4762917, 4797019, 4822504, 5059882.
- 2-oxoglutaramate + H2O => AKG + H+ + NH3 in the cytosol. MAR04114 (EC 3.5.1.3), encoded by NIT2. PMID 3003502, 319948, 4436326, 5114531, 894284.
- AKG + alanine => glutamate + pyruvate in the cytosol. MAR03899 (EC 2.6.1.2), encoded by GPT. PMID 15663181, 2088925, 454616. Closed in the default model.
- aspartate => fumarate + H+ + NH3 in the cytosol. MAR03831 (EC 4.3.1.1), encoded by FH.
- D-aspartate + H2O + O2 => H+ + H2O2 + NH3 + OAA in the peroxisome. MAR07641 (EC 1.4.3.1), encoded by DDO.
- D-alanine => alanine in the cytosol. MAR07642, encoded by PLPBP. Closed in the default model.
- H2O + N-acetyl-L-aspartate => acetate + aspartate in the cytosol. MAR08628 (EC 3.5.1.15), encoded by ASPA or ACY3. Closed in the default model.

Subsystem: Alanine, aspartate and glutamate metabolism